Lactobacillus amylophilus DSM 20533 = JCM 1125 (Tjmoutinho/Lactobacillus): One carbon pool by folate
Organism: Amylolactobacillus amylophilus DSM 20533 = JCM 1125
7 reactions and 4 genes.
The model file names no subsystems; reactions are grouped by the subsystem or pathway that their identifiers have in BiGG, VMH, KEGG or MetaCyc, so a group may be only a fragment of its pathway.

1. 5-Formyltetrahydrofolate:L-glutamate N-formiminotransferase (rxn02283_c), EC 2.1.2.5
   L-Glutamate + 5-Formyltetrahydrofolate <-> H+ + Tetrahydrofolate + N-Formyl-L-glutamate  (cytosol)
   Genes: 1423721_._3_._peg_._64

2. Formate:tetrahydrofolate ligase (ADP-forming) (rxn00690_c), EC 6.3.4.3
   ATP + Formate + Tetrahydrofolate <-> ADP + Phosphate + 10-Formyltetrahydrofolate  (cytosol)
   Genes: 1423721_._3_._peg_._687

3. 5,10-Methenyltetrahydrofolate 5-hydrolase(decyclizing) (rxn01211_c), EC 3.5.4.9
   H2O + 5-10-Methenyltetrahydrofolate <-> H+ + 10-Formyltetrahydrofolate  (cytosol)
   Genes: 1423721_._3_._peg_._687

4. 5,6,7,8-Tetrahydrofolate:NADP+ oxidoreductase (rxn00686_c), EC 1.5.1.3
   NADP + Tetrahydrofolate <-> NADPH + H+ + Dihydrofolate  (cytosol)
   Genes: 1423721_._3_._peg_._381

5. Dihydrofolate:NADP+ oxidoreductase (rxn01602_c), EC 1.5.1.3
   NADP + Dihydrofolate <-> NADPH + H+ + Folate  (cytosol)
   Genes: 1423721_._3_._peg_._381

6. 5-Formyltetrahydrofolate cyclo-ligase (ADP-forming) (rxn01653_c), EC 6.3.3.2
   ATP + 5-Formyltetrahydrofolate -> ADP + Phosphate + 5-10-Methenyltetrahydrofolate  (cytosol)
   Genes: 1423721_._3_._peg_._1111

7. 5,10-methylenetetrahydrofolate:NADP+ oxidoreductase (rxn00907_c), EC 1.5.1.5
   NADPH + 5-10-Methenyltetrahydrofolate -> NADP + 5-10-Methylenetetrahydrofolate  (cytosol)